Generated from BioCyc Pathway/Genome Database (bernardnguyen/RetSynth): caffeine degradation IV (bacteria, via demethylation and oxidation)
Organism: an organism or community that the file does not name
3 reactions.

- theobromine + oxygen + H2O => 3,7-dimethylurate + hydrogen peroxide in the CCO-CYTOSOL. 3,7-dimethylxanthine:oxygen oxidoreductase, no gene assigned.
- 7-methylxanthine + oxygen + H2O => 7-methylurate + hydrogen peroxide in the CCO-CYTOSOL. 7-methylxanthine:oxygen oxidoreductase, no gene assigned.
- paraxanthine + oxygen + H2O => 1,7-dimethylurate + hydrogen peroxide in the CCO-CYTOSOL. 1,7-dimethylxanthine:oxygen oxidoreductase, no gene assigned.